SRR9220350.asm1 (Gibbons-Lab/2021_microbiome_course_data): Transport, Outer Membrane
Organism: an organism or community that the file does not name
88 reactions and 28 genes.
The model file names no subsystems; reactions are grouped by the subsystem or pathway that their identifiers have in BiGG, VMH, KEGG or MetaCyc, so a group may be only a fragment of its pathway.

1. 1,4-alpha-D-glucan transport via diffusion (extracellular to periplasm) irreversible (14GLUCANtexi), EC 2.4.1.161
   1,4-alpha-D-glucan [extracellular space] => 1,4-alpha-D-glucan [periplasm]
   Genes: k141_168_27

2. 2 5 diketo D gluconate transport via diffusion  extracellular to periplasm (25DKGLCNtex)
   2,5-diketo-D-gluconate [extracellular space] <=> 2,5-diketo-D-gluconate [periplasm]

3. 3-methylbutanoic acid transport via diffusion (extracellular to periplasm) (3MBtex)
   3-Methylbutanoic acid [extracellular space] <=> 3-Methylbutanoic acid [periplasm]

4. 3OXOADPt LPAREN ex RPAREN (3OXOADPt_ex)
   3-Oxoadipate [extracellular space] <=> 3-Oxoadipate [periplasm]

5. P-aminobenzoyl glutamate transport via diffusion (extracellular to periplasm) (4ABZGLUtex)
   4-aminobenzoyl-glutamate [extracellular space] <=> 4-aminobenzoyl-glutamate [periplasm]
   Genes: k141_114_60 or k141_149_22 or k141_15_21 or k141_47_41

6. 6 acetylthiohexanoic acid transport via diffusion  extracellular to periplasm (6ATHAtexi)
   6 acetylthiohexanoic acid [extracellular space] => 6 acetylthiohexanoic acid [periplasm]

7. N-acetylneuraminate transport via diffusion (extracellular to periplasm) (ACNAMtex)
   N-Acetylneuraminate [extracellular space] <=> N-Acetylneuraminate [periplasm]
   Genes: k141_114_60 or k141_15_21 or k141_76_8

8. Adenosine transport via diffusion (extracellular to periplasm) (ADNtex)
   Adenosine [extracellular space] <=> Adenosine [periplasm]
   Genes: k141_44_37

9. Ai2 transport, outer membrane (AI2tex)
   (2R,4S)-2-methyl-2,3,3,4-tetrahydroxytetrahydrofuran [extracellular space] <=> (2R,4S)-2-methyl-2,3,3,4-tetrahydroxytetrahydrofuran [periplasm]
   Genes: k141_114_60 or k141_149_22 or k141_15_21 or k141_47_41

10. L Alaninylhistidine transport via diffusion  extracellular to periplasm (ALAHIStex)
   L alaninylhistidine [extracellular space] <=> L alaninylhistidine [periplasm]

11. L Alaninylleucine transport via diffusion  extracellular to periplasm (ALALEUtex)
   L alaninylleucine [extracellular space] <=> L alaninylleucine [periplasm]

12. L Alaninylthreonine transport via diffusion  extracellular to periplasm (ALATHRtex)
   L alaninylthreonine [extracellular space] <=> L alaninylthreonine [periplasm]

13. L Alaninyltryptophan transport via diffusion  extracellular to periplasm (ALATRPtex)
   L alaninyltryptophan [extracellular space] <=> L alaninyltryptophan [periplasm]

14. Ampicilin transport  extracellular (APCtex)
   Ampicillin [extracellular space] <=> Ampicillin [periplasm]

15. Arsenate transporter (extracellular to periplasm) (ASO4tex)
   Arsenate [extracellular space] <=> Arsenate [periplasm]

16. Benzoate transport via diffusion (extracellular to periplasm) (BZtex)
   Benzoate [extracellular space] <=> Benzoate [periplasm]

17. L Carnosine transport via diffusion  extracellular to periplasm (CARNtex)
   L-Carnosine [extracellular space] <=> L-Carnosine [periplasm]

18. Chloramphenicol transport via TolC system (CMtpp)
   Chloramphenicol [periplasm] + H+ [periplasm] => Chloramphenicol [extracellular space] + H+ [cytosol]
   Genes: (k141_160_11 and k141_44_87 and k141_44_88) or (k141_34_45 and k141_44_88 and k141_46_31) or (k141_44_87 and k141_44_88 and k141_46_31) or (k141_53_22 and k141_53_23 and k141_53_24)

19. Co transport via diffusion (extracellular to periplasm) (COt_1)
   Carbon monoxide [extracellular space] <=> Carbon monoxide [periplasm]
   Genes: none (spontaneous)

20. Coprogen transport via ton system (extracellular) (CPGNtonex)
   Coprogen [extracellular space] + H+ [periplasm] => Coprogen [periplasm] + H+ [cytosol]
   Genes: (k141_13_7 and k141_46_60 and k141_46_61) or (k141_13_137 and k141_13_7 and k141_46_60 and k141_46_61)

21. Creatine transport via diffusion  extracellular to periplasm (CREATtex)
   Creatine cytosol [extracellular space] <=> Creatine cytosol [periplasm]

22. Cupper transport via ton system  extracellular (CU2tonex)
   Copper [extracellular space] + H+ [periplasm] => Copper [periplasm] + H+ [cytosol]
   Genes: k141_46_60 and k141_46_61

23. Deoxyadenosine transport via diffusion (extracellular to periplasm) (DADNtex)
   Deoxyadenosine [extracellular space] <=> Deoxyadenosine [periplasm]
   Genes: k141_44_37

24. Deoxycytidine transport via diffusion (extracellular to periplasm) (DCYTtex)
   Deoxycytidine [extracellular space] <=> Deoxycytidine [periplasm]
   Genes: k141_44_37

25. Fatty acid (dodecanoate) transport via facilitated irreversible diffusion (extracellular to periplasm) (DDCAtexi)
   Dodecanoate (n-C12:0) [extracellular space] => Dodecanoate (n-C12:0) [periplasm]
   Genes: k141_51_74

26. D ornithine transport via diffusion  extracellular to periplasm (DORNtex)
   D-Ornithine [extracellular space] <=> D-Ornithine [periplasm]

27. Doxorubicin transport via TolC system (DOXRBCNtpp)
   Doxorubicin [periplasm] + H+ [periplasm] => Doxorubicin [extracellular space] + H+ [cytosol]
   Genes: (k141_34_45 and k141_44_88 and k141_46_31) or (k141_44_87 and k141_44_88 and k141_46_31)

28. Deoxyuridine transport via diffusion (extracellular to periplasm) (DURItex)
   Deoxyuridine [extracellular space] <=> Deoxyuridine [periplasm]
   Genes: k141_44_37

29. D valine transport via diffusion  extracellular to periplasm (DVALtex)
   D Valine [extracellular space] <=> D Valine [periplasm]

30. FAD transport, outer membrane (FADtex)
   FAD [periplasm] <=> FAD [extracellular space]
   Genes: k141_114_60 or k141_149_22 or k141_15_21 or k141_47_41

31. Ferric-dicitrate transport via ton system (extracellular) (FE3DCITtonex)
   Fe(III)dicitrate [extracellular space] + H+ [periplasm] => Fe(III)dicitrate [periplasm] + H+ [cytosol]
   Genes: (k141_46_60 and k141_46_61 and k141_78_5) or (k141_13_7 and k141_147_2 and k141_46_60 and k141_46_61) or (k141_13_7 and k141_46_60 and k141_46_61 and k141_78_5)

32. Ferric 2,3-dihydroxybenzoylserine transport via ton system (extracellular) (FE3DHBZStonex)
   Ferric 2,3-dihydroxybenzoylserine [extracellular space] + H+ [periplasm] => Ferric 2,3-dihydroxybenzoylserine [periplasm] + H+ [cytosol]
   Genes: (k141_13_7 and k141_46_60 and k141_46_61) or (k141_100_1 and k141_13_7 and k141_46_60 and k141_46_61) or (k141_114_119 and k141_13_7 and k141_46_60 and k141_46_61) or (k141_13_7 and k141_40_1 and k141_46_60 and k141_46_61)

33. Fe(III)hydroxamine transport via ton system (extracellular) (FE3HOXtonex)
   Fe(III)hydroxamate [extracellular space] + H+ [periplasm] => Fe(III)hydroxamate [periplasm] + H+ [cytosol]
   Genes: (k141_13_7 and k141_46_60 and k141_46_61) or (k141_13_7 and k141_227_52 and k141_46_60 and k141_46_61)

34. Fe-enterobactin transport via ton system (extracellular) (FEENTERtonex)
   Fe-enterobactin [extracellular space] + H+ [periplasm] => Fe-enterobactin [periplasm] + H+ [cytosol]
   Genes: (k141_13_7 and k141_46_60 and k141_46_61) or (k141_190_2 and k141_46_60 and k141_46_61) or (k141_13_7 and k141_190_2 and k141_46_60 and k141_46_61)

35. Ferroxamine transport via ton system (extracellular) (FEOXAMtonex)
   Generic ferrioxamine-Fe-III [extracellular space] + H+ [periplasm] => Generic ferrioxamine-Fe-III [periplasm] + H+ [cytosol]
   Genes: (k141_13_7 and k141_46_60 and k141_46_61) or (k141_227_52 and k141_46_60 and k141_46_61) or (k141_13_7 and k141_227_52 and k141_46_60 and k141_46_61)

36. FMN transport, outer membrane (FMNtex)
   FMN C17H19N4O9P [periplasm] <=> FMN C17H19N4O9P [extracellular space]
   Genes: k141_114_60 or k141_149_22 or k141_15_21 or k141_47_41

37. Fusidic acid transport via TolC system (FUSAtpp)
   Fusidic acid [periplasm] + H+ [periplasm] => Fusidic acid [extracellular space] + H+ [cytosol]
   Genes: (k141_34_45 and k141_44_88 and k141_46_31) or (k141_44_87 and k141_44_88 and k141_46_31)

38. L Glycinylglutamine transport via diffusion  extracellular to periplasm (GLYGLNtex)
   L glycinylglutamine [extracellular space] <=> L glycinylglutamine [periplasm]

39. L Histidinylglycine transport via diffusion  extracellular to periplasm (GLYGLUtex)
   L glycinylglutamate [extracellular space] <=> L glycinylglutamate [periplasm]

40. L Glycinylglycine transport via diffusion  extracellular to periplasm (GLYGLYtex)
   Glycylglycine [extracellular space] <=> Glycylglycine [periplasm]

41. L Glycinylmethionine transport via diffusion  extracellular to periplasm (GLYMETtex)
   L Glycinylmethionine [extracellular space] <=> L Glycinylmethionine [periplasm]

42. L GlyPhe transport via diffusion  extracellular to periplasm (GLYPHEtex)
   Glycylphenylalanine [extracellular space] <=> Glycylphenylalanine [periplasm]

43. L Glycinylserine transport via diffusion  extracellular to periplasm (GLYSERtex)
   L glycinylserine [extracellular space] <=> L glycinylserine [periplasm]

44. Guanine transport via diffusion (extracellular to periplasm) (GUAtex)
   Guanine [extracellular space] <=> Guanine [periplasm]
   Genes: k141_44_37

45. S 3 Hydroxyacetylthio acid transport diffusion C40  extracellularperiplasm (HAT40tex)
   3 Hydroxy 4 acetylthiobutanoic acid [periplasm] <=> 3 Hydroxy 4 acetylthiobutanoic acid [extracellular space]

46. Hexadecanoate transport via facilitated irreversible diffusion (extracellular to periplasm) (HDCAtexi)
   Hexadecanoate (n-C16:0) [extracellular space] => Hexadecanoate (n-C16:0) [periplasm]
   Genes: k141_51_74

47. Hexadecenoate transport via facilitated irreversible diffusion (extracellular to periplasm) (HDCEAtexi)
   Hexadecenoate (n-C16:1) [extracellular space] => Hexadecenoate (n-C16:1) [periplasm]
   Genes: k141_51_74

48. L Histidinylglycine transport via diffusion  extracellular to periplasm (HISGLYtex)
   L histidinylglycine [extracellular space] <=> L histidinylglycine [periplasm]

49. L Histidinylhistidine transport via diffusion  extracellular to periplasm (HISHIStex)
   L histidinylhistidine [extracellular space] <=> L histidinylhistidine [periplasm]

50. 4-hydroxyphenylacetate transport via diffusion (extracellular to periplasm) (HPAtex)
   4-Hydroxyphenylacetate [extracellular space] <=> 4-Hydroxyphenylacetate [periplasm]
   Genes: k141_114_60 or k141_149_22 or k141_15_21 or k141_47_41

51. Heptanoate transport via diffusion  extracellular to periplasm (HPAtexi)
   Heptanoate [extracellular space] => Heptanoate [periplasm]

52. Indole 3 acetate transport  exterior (IND3ACtex)
   Indole 3 acetate [periplasm] <=> Indole 3 acetate [extracellular space]

53. Inosine transport via diffusion (extracellular to periplasm) (INStex)
   Inosine [extracellular space] <=> Inosine [periplasm]
   Genes: k141_44_37

54. Leucylleucine transport via diffusion  extracellular to periplasm (LEULEUtex)
   Leucylleucine [extracellular space] <=> Leucylleucine [periplasm]

55. Linoleic acid  n C182  transport periplasm (LNLCtexi)
   Linoleic acid (all cis C18:2) n-6 [extracellular space] => Linoleic acid (all cis C18:2) n-6 [periplasm]

56. Maltohexaose transport via diffusion (extracellular to periplasm) irreversible (MALTHXtexi)
   Maltohexaose [extracellular space] => Maltohexaose [periplasm]
   Genes: k141_168_27

57. MaltopentaoseMaltotriose transport via diffusion (extracellular to periplasm) irreversible (MALTPTtexi)
   Maltopentaose [extracellular space] => Maltopentaose [periplasm]
   Genes: k141_168_27

58. Maltotriose transport via diffusion (extracellular to periplasm) irreversible (MALTTRtexi)
   Maltotriose [extracellular space] => Maltotriose [periplasm]
   Genes: k141_168_27

59. MaltotetraoseMaltotriose transport via diffusion (extracellular to periplasm) irreversible (MALTTTRtexi)
   Maltotetraose [extracellular space] => Maltotetraose [periplasm]
   Genes: k141_168_27

60. MaltoseMaltotriose transport via diffusion (extracellular to periplasm) irreversible (MALTtexi)
   Maltose [extracellular space] => Maltose [periplasm]
   Genes: k141_168_27

61. 1-O-methyl-Beta-D-glucuronate via diffusion (extracellular) (METGLCURtex)
   1-O-methyl-Beta-D-glucuronate [extracellular space] <=> 1-O-methyl-Beta-D-glucuronate [periplasm]
   Genes: k141_114_60 or k141_149_22 or k141_15_21 or k141_47_41

62. Myo-inositol phosphate transport via diffusion (extracellular to periplasm) (MINOHPtexi)
   Myo-Inositol hexakisphosphate [extracellular space] => Myo-Inositol hexakisphosphate [periplasm]

63. M xylene  outer membrane porin transport (M_Xylt1)
   M-Xylene [extracellular space] <=> M-Xylene [periplasm]

64. Nonanoate transport via diffusion  extracellular to periplasm (NONAtexi)
   Nonanoate [extracellular space] => Nonanoate [periplasm]

65. Octadecanoate transport via facilitated irreversible diffusion (extracellular to periplasm) (OCDCAtexi)
   Octadecanoate (n-C18:0) [extracellular space] => Octadecanoate (n-C18:0) [periplasm]
   Genes: k141_51_74

66. Octadecenoate (n-C18:1) transport via facilitated irreversible diffusion (extracellular to periplasm) (OCDCEAtexi)
   Octadecenoate (n-C18:1) [extracellular space] => Octadecenoate (n-C18:1) [periplasm]
   Genes: k141_51_74

67. Phenylethanol transport difusion (PEALtex)
   Phenylethyl alcohol [extracellular space] <=> Phenylethyl alcohol [periplasm]

68. Pentasulfonate transport via diffusion  extracellular to periplasm (PENTSOtex)
   Pentanesulfonate [extracellular space] <=> Pentanesulfonate [periplasm]

69. 1  Phenyldecanoic acid transport via diffusion  extracellular to periplasm (PHEDCAtexi)
   10 Phenyldecanoic acid [extracellular space] => 10 Phenyldecanoic acid [periplasm]

70. 7 Phenylheptanoic acid transport via diffusion  extracellular to periplasm (PHEHPAtexi)
   7 Phenylheptanoic acid [extracellular space] => 7 Phenylheptanoic acid [periplasm]

71. 6 Phenylhexanoic transport via diffusion  extracellular to periplasm (PHEHXAtexi)
   6 Phenylhexanoic acid [extracellular space] => 6 Phenylhexanoic acid [periplasm]

72. Heme ton dependend transport system  extracellular to periplasm (PHEMEtonex)
   H+ [periplasm] + Protoheme [extracellular space] => H+ [cytosol] + Protoheme [periplasm]
   Genes: k141_229_3 and k141_46_60 and k141_46_61

73. 9 Phenylnonanoic acid transport via diffusion  extracellular to periplasm (PHENONAtexi)
   9 Phenylnonanoic acid [extracellular space] => 9 Phenylnonanoic acid [periplasm]

74. 8 Phenyloctanoic acid transport via diffusion  extracellular to periplasm (PHEOCTAtexi)
   8 Phenyloctanoic acid [extracellular space] => 8 Phenyloctanoic acid [periplasm]

75. 5 Phenylvaleric acid transport via diffusion  extracellular to periplasm (PHEPTtexi)
   5 phenylvaleric acid [extracellular space] => 5 phenylvaleric acid [periplasm]

76. Pentanoate transport via diffusion (extracellular to periplasm) (PTAtex)
   Pentanoate [extracellular space] <=> Pentanoate [periplasm]

77. 6E  Octadec 6 enoic acid transport via facilitated irreversible diffusion  extracellular to periplasm (PTSLAtexi)
   Petroselaidic acid [extracellular space] => Petroselaidic acid [periplasm]

78. P xylene  outer membrane porin transport (P_Xylt1)
   P-methyltoluene [extracellular space] <=> P-methyltoluene [periplasm]

79. Salmochelin S4 Fe III transport via ton system extracellular (SALCHS4FEtonex)
   H+ [periplasm] + Salmochelin-S4-Fe-III [extracellular space] => H+ [cytosol] + Salmochelin-S4-Fe-III [periplasm]
   Genes: (k141_114_119 and k141_13_7 and k141_46_60 and k141_46_61) or (k141_13_7 and k141_190_2 and k141_46_60 and k141_46_61)

80. Siroheme ton dependend transport system  extracellular to periplasm (SHEMEtonex)
   H+ [periplasm] + Siroheme [extracellular space] => H+ [cytosol] + Siroheme [periplasm]
   Genes: k141_229_3 and k141_46_60 and k141_46_61

81. Trinitrotoluene transport via diffusion  extracellular to periplasm  irreversible (TNTtex)
   2 4 6 Trinitrotoluene [extracellular space] => 2 4 6 Trinitrotoluene [periplasm]

82. Tetradecanoate transport via facilitated irreversible diffusion (extracellular to periplasm) (TTDCAtexi)
   Tetradecanoate (n-C14:0) [extracellular space] => Tetradecanoate (n-C14:0) [periplasm]
   Genes: k141_51_74

83. Tetradecenoate transport via facilitated irreversible diffusion (extracellular to periplasm) (TTDCEAtexi)
   Tetradecenoate (n-C14:1) [extracellular space] => Tetradecenoate (n-C14:1) [periplasm]
   Genes: k141_51_74

84. Tetracycline transport via TolC system (TTRCYCtpp)
   H+ [periplasm] + Tetracycline [periplasm] => H+ [cytosol] + Tetracycline [extracellular space]
   Genes: (k141_160_11 and k141_44_87 and k141_44_88) or (k141_34_45 and k141_44_88 and k141_46_31) or (k141_44_87 and k141_44_88 and k141_46_31) or (k141_53_22 and k141_53_23 and k141_53_24)

85. Uridine transport via diffusion (extracellular to periplasm) (URItex)
   Uridine [extracellular space] <=> Uridine [periplasm]
   Genes: k141_44_37

86. Vacenic acid  transport via  extracellular to periplasm (VACCtex)
   Vaccenic acid [extracellular space] => Vaccenic acid [periplasm]

87. Novobiocin transport via diffusion (extracellular to periplasm) (NOVBCNtex)
   Novobiocin [extracellular space] <=> Novobiocin [periplasm]
   Genes: none (spontaneous)

88. Novobiocin transport via TolC system (NOVBCNtpp)
   H+ [periplasm] + Novobiocin [periplasm] => H+ [cytosol] + Novobiocin [extracellular space]
   Genes: (k141_34_45 and k141_44_88 and k141_46_31) or (k141_44_87 and k141_44_88 and k141_46_31)